SRR9220141.asm1 (Gibbons-Lab/2021_microbiome_course_data): Transport, Outer Membrane
Organism: an organism or community that the file does not name
23 reactions.
The model file names no subsystems; reactions are grouped by the subsystem or pathway that their identifiers have in BiGG, VMH, KEGG or MetaCyc, so a group may be only a fragment of its pathway.

1. 1,4-alpha-D-glucan transport via diffusion (extracellular to periplasm) irreversible, EC 2.4.1.161
   1,4-alpha-D-glucan [extracellular space] -> 1,4-alpha-D-glucan [periplasm]

2. 2 5 diketo D gluconate transport via diffusion  extracellular to periplasm
   2,5-diketo-D-gluconate [extracellular space] <-> 2,5-diketo-D-gluconate [periplasm]

3. Ketogluconate transport via diffusion  extracellular to periplasm
   2-Dehydro-D-gluconate [extracellular space] <-> 2-Dehydro-D-gluconate [periplasm]

4. 3-methylbutanoic acid transport via diffusion (extracellular to periplasm)
   3-Methylbutanoic acid [extracellular space] <-> 3-Methylbutanoic acid [periplasm]

5. Protocatechuate outher membrane transport
   3,4-Dihydroxybenzoate [extracellular space] <-> 3,4-Dihydroxybenzoate [periplasm]

6. P-aminobenzoyl glutamate transport via diffusion (extracellular to periplasm)
   4-aminobenzoyl-glutamate [extracellular space] <-> 4-aminobenzoyl-glutamate [periplasm]

7. 4-Hydroxybenzoate transport (extracellular)
   4-Hydroxybenzoate [extracellular space] <-> 4-Hydroxybenzoate [periplasm]

8. 4 Oxopentanoate transport via diffusion
   4 Oxopentanoate [extracellular space] <-> 4 Oxopentanoate [periplasm]

9. D amino valeric acid transport via diffusion  extracellular to periplasm
   5-Aminopentanoate [extracellular space] <-> 5-Aminopentanoate [periplasm]

10. Adenosine transport via diffusion (extracellular to periplasm)
   Adenosine [extracellular space] <-> Adenosine [periplasm]

11. Cellulose export system
   Cellulose (n=4 repeating units) [periplasm] -> Cellulose (n=4 repeating units) [extracellular space]

12. Deoxyadenosine transport via diffusion (extracellular to periplasm)
   Deoxyadenosine [extracellular space] <-> Deoxyadenosine [periplasm]

13. Deoxycytidine transport via diffusion (extracellular to periplasm)
   Deoxycytidine [extracellular space] <-> Deoxycytidine [periplasm]

14. Deoxyuridine transport via diffusion (extracellular to periplasm)
   Deoxyuridine [extracellular space] <-> Deoxyuridine [periplasm]

15. Ferric-dicitrate transport via ton system (extracellular)
   Fe(III)dicitrate [extracellular space] + H+ [periplasm] -> Fe(III)dicitrate [periplasm] + H+ [cytosol]

16. Fe-enterobactin transport via ton system (extracellular)
   Fe-enterobactin [extracellular space] + H+ [periplasm] -> Fe-enterobactin [periplasm] + H+ [cytosol]

17. Bicarbonate transport via diffusion (extracellular to periplasm)
   Bicarbonate [extracellular space] <-> Bicarbonate [periplasm]

18. Indole 3 acetate transport  exterior
   Indole 3 acetate [periplasm] <-> Indole 3 acetate [extracellular space]

19. Inosine transport via diffusion (extracellular to periplasm)
   Inosine [extracellular space] <-> Inosine [periplasm]

20. MaltoseMaltotriose transport via diffusion (extracellular to periplasm) irreversible
   Maltose [extracellular space] -> Maltose [periplasm]

21. Salmochelin S4 Fe III transport via ton system extracellular
   H+ [periplasm] + Salmochelin-S4-Fe-III [extracellular space] -> H+ [cytosol] + Salmochelin-S4-Fe-III [periplasm]

22. Trinitrotoluene transport via diffusion  extracellular to periplasm  irreversible
   2 4 6 Trinitrotoluene [extracellular space] -> 2 4 6 Trinitrotoluene [periplasm]

23. Uridine transport via diffusion (extracellular to periplasm)
   Uridine [extracellular space] <-> Uridine [periplasm]